One subsystem of Model Exported from COBRA Toolbox (hongzhonglu/yeast_GEM_multi_omics_analysis), a genome-scale metabolic model of Saccharomyces cerevisiae S288C: 12 reactions and 13 genes.

- 2-oxoglutarate + gamma-aminobutyrate → L-glutamate + succinic semialdehyde in the cytoplasm. 4-aminobutyrate transaminase, encoded by UGA1 [YGR019W].
- 2-oxoglutarate + L-aspartate ⇌ L-glutamate + oxaloacetate in the cytoplasm. aspartate transaminase, encoded by AAT2 [YLR027C].
- ammonium + ATP + L-glutamate → ADP + H+ + L-glutamine + phosphate in the cytoplasm. glutamine synthetase, encoded by GLN1 [YPR035W].
- ATP + H2O + L-aspartate + L-glutamine → AMP + diphosphate + H+ + L-asparagine + L-glutamate in the cytoplasm. asparagine synthase (glutamine-hydrolysing), encoded by ASN2 [YGR124W] or ASN1 [YPR145W].
- H2O + L-asparagine → ammonium + L-aspartate in the cytoplasm. L-asparaginase, encoded by ASP1 [YDR321W].
- 2-oxoglutarate + L-alanine ⇌ L-glutamate + pyruvate in the cytoplasm. L-Alanine:2-oxoglutarate aminotransferase, encoded by ALT2 [YDR111C]. added after new annotation (PR #142)
- 2-oxoglutarate + H+ + L-glutamine + NADH → 2 L-glutamate + NAD in the cytoplasm. glutamate synthase (NADH2), encoded by GLT1 [YDL171C].
- H2O + NADP(+) + succinic semialdehyde → 2 H+ + NADPH + succinate in the cytoplasm. succinate-semialdehyde dehydrogenase (NADP), encoded by UGA2 [YBR006W].
- glyoxylate + L-alanine → L-glycine + pyruvate in the cytoplasm. alanine glyoxylate aminotransferase, encoded by AGX1 [YFL030W].
- L-glutamate + oxaloacetate → 2-oxoglutarate + L-aspartate in the cytoplasm. aspartate transaminase, encoded by AAT1 [YKL106W].
- 2-oxoglutarate + L-aspartate ⇌ L-glutamate + oxaloacetate in the cytoplasm. aspartate transaminase, encoded by AAT2 [YLR027C].
- 2-oxoglutarate + ammonium + H+ + NADPH → H2O + L-glutamate + NADP(+) in the cytoplasm. glutamate dehydrogenase (NADP), encoded by GDH3 [YAL062W] or GDH1 [YOR375C].

Subsystem: Alanine, aspartate and glutamate metabolism